Nostoc-punctiforme (paromita98/RECONSTRUCTION-OF-GENOME-SCALE-METABOLIC-MODEL): fluoroacetate and fluorothreonine biosynthesis
Organism: Nostoc punctiforme
12 reactions and 2 genes.

1. Adenosine:phosphate alpha-D-ribosyltransferase (rxn01138_c0), EC 2.4.2.1
   Phosphate + Adenosine <=> Adenine + Ribose 1-phosphate  (cytosol)
   Genes: NC_010628_1_89996_89238

2. Deoxyadenosine:orthophosphate ribosyltransferase (rxn01859_c0), EC 2.4.2.1
   Phosphate + Deoxyadenosine <=> Adenine + deoxyribose-1-phosphate  (cytosol)
   Genes: NC_010628_1_89996_89238

3. Deoxyguanosine:orthophosphate ribosyltransferase (rxn01446_c0), EC 2.4.2.1
   Phosphate + Deoxyguanosine <=> Guanine + deoxyribose-1-phosphate  (cytosol)
   Genes: NC_010628_1_89996_89238

4. guanosine:phosphate alpha-D-ribosyltransferase (rxn01548_c0), EC 2.4.2.1
   Phosphate + Guanosine <=> Ribose 1-phosphate + Guanine  (cytosol)
   Genes: NC_010628_1_89996_89238

5. inosine:phosphate alpha-D-ribosyltransferase (rxn01358_c0), EC 2.4.2.1
   Phosphate + Inosine <=> Ribose 1-phosphate + HYXN  (cytosol)
   Genes: NC_010628_1_89996_89238

6. Deoxyinosine:orthophosphate ribosyltransferase (rxn01985_c0), EC 2.4.2.1
   Phosphate + Deoxyinosine <=> HYXN + deoxyribose-1-phosphate  (cytosol)
   Genes: NC_010628_1_89996_89238

7. deoxyuridine:orthophosphate 2-deoxy-D-ribosyltransferase (rxn01799_c0), EC 2.4.2.1
   Phosphate + Deoxyuridine <=> Uracil + deoxyribose-1-phosphate  (cytosol)
   Genes: NC_010628_1_89996_89238

8. purine-nucleoside:phosphate ribosyltransferase (rxn01684_c0), EC 2.4.2.1
   Phosphate + Nebularine <=> Ribose 1-phosphate + Purine  (cytosol)
   Genes: NC_010628_1_89996_89238

9. N-Ribosylnicotinamide:orthophosphate ribosyltransferase (rxn01646_c0), EC 2.4.2.1
   Phosphate + N-Ribosylnicotinamide => H+ + Ribose 1-phosphate + Nicotinamide  (cytosol)
   Genes: NC_010628_1_89996_89238

10. Nicotinate D-ribonucleoside:orthophosphate ribosyltransferase (rxn01647_c0), EC 2.4.2.1
   Phosphate + Nicotinate D-ribonucleoside => H+ + Ribose 1-phosphate + Niacin  (cytosol)
   Genes: NC_010628_1_89996_89238

11. Xanthosine:orthophosphate ribosyltransferase (rxn01649_c0), EC 2.4.2.1
   Phosphate + Xanthosine => Ribose 1-phosphate + XAN  (cytosol)
   Genes: NC_010628_1_89996_89238

12. fluoroacetaldehyde:NAD+ oxidoreductase (rxn04951_c0), EC 1.2.1.69
   H2O + NAD + Fluoroacetaldehyde <=> 2 H+ + NADH + HFA  (cytosol)
   Genes: NC_010628_1_1438454_1439893